De Novo Triacylglycerol Biosynthesis TG(21:0/17:0/12:0) (SMP0101075, PW102115)

Organism: Mus musculus
Category: Metabolite Pathway / Metabolic
Propagated by homology from SMP0026379

Description
A triglyceride (TG, triacylglycerol, TAG, or triacylglyceride) is an ester derived from glycerol and three fatty acids. Triglycerides are the main constituents of body fat in humans and other animals, as well as vegetable fat. They are also present in the blood to enable the bidirectional transference of adipose fat and blood glucose from the liver, and are a major component of human skin oils (Wikipedia). De novo biosynthesis of triglycerides is also known as the phosphatidic acid pathway, and it is mainly associated with the liver and adipose tissue. All membrane-localized enzymes are coloured dark green in the image. First, dihydroxyacetone phosphate (or glycerone phosphate) from glycolysis is used by the cytosolic enzyme glycerol-3-phosphate dehydrogenase [NAD(+)] to synthesize sn-glycerol 3-phosphate. Second, the mitochondrial outer membrane enzyme glycerol-3-phosphate acyltransferase esterifies an acyl-group to the sn-1 position of sn-glycerol 3-phosphate to form 1-acyl-sn-glycerol 3-phosphate (lysophosphatidic acid or LPA). The next three steps are localized to the endoplasmic reticulum membrane. The enzyme 1-acyl-sn-glycerol-3-phosphate acyltransferase converts LPA into phosphatidic acid (1,2-diacyl-sn-glycerol 3-phosphate) by esterifying an acyl-group to the sn-2 position of the glycerol backbone. Next, magnesium-dependent phosphatidate phosphatase catalyzes the conversion of phosphatidic acid into diacylglycerol. Last, the enzyme diacylglycerol O-acyltransferase synthesizes triacylglycerol from diacylglycerol and a fatty acyl-CoA.

Proteins
Diacylglycerol O-acyltransferase 1 (Dgat1, Q9Z2A7); Glycerol-3-phosphate acyltransferase 1, mitochondrial (Gpam, Q61586); Phosphatidate phosphatase LPIN1 (Lpin1, Q91ZP3); 1-acyl-sn-glycerol-3-phosphate acyltransferase beta (Agpat2, Q8K3K7); Glycerol-3-phosphate dehydrogenase [NAD(+)], cytoplasmic (Gpd1, P13707)

Metabolites
Coenzyme A; DG(21:0/17:0/0:0); Dihydroxyacetone phosphate; Glycerol 3-phosphate; Heneicosanoyl-CoA; Heptadecanoyl-CoA; Hydrogen Ion; LPA(21:0/0:0); Lauroyl-CoA; NAD; NADH; PA(21:0/17:0); Phosphate; TG(21:0/17:0/12:0); Water

Steps
1. NADH + Dihydroxyacetone phosphate + Hydrogen Ion => NAD + Glycerol 3-phosphate; enzyme: Glycerol-3-phosphate dehydrogenase [NAD(+)], cytoplasmic (Gpd1)
2. Heneicosanoyl-CoA + Glycerol 3-phosphate => Coenzyme A + LPA(21:0/0:0); enzyme: Glycerol-3-phosphate acyltransferase 1, mitochondrial (Gpam)
3. Transport: LPA(21:0/0:0) [Mitochondrial Outer Membrane] => LPA(21:0/0:0) [Endoplasmic Reticulum Membrane]
4. Heptadecanoyl-CoA + LPA(21:0/0:0) => Coenzyme A + PA(21:0/17:0); enzyme: 1-acyl-sn-glycerol-3-phosphate acyltransferase beta (Agpat2)
5. PA(21:0/17:0) + Water => DG(21:0/17:0/0:0) + Phosphate; enzyme: Phosphatidate phosphatase LPIN1 (Lpin1)
6. DG(21:0/17:0/0:0) + Lauroyl-CoA => Coenzyme A + TG(21:0/17:0/12:0); enzyme: Diacylglycerol O-acyltransferase 1 (Dgat1)

Linked pathways
Glycolysis via Dihydroxyacetone phosphate

References
PMID 8944226, PMID 3027100, PMID 3755721, PMID 3015943, PMID 11792863, PMID 11138012, PMID 16141072